One subsystem of CA1 (SystemsBioinformatics/pub-data), a genome-scale metabolic model of Lactiplantibacillus plantarum WCFS1: 84 reactions and 10 genes.
The model file names no subsystems; reactions are grouped by the subsystem or pathway that their identifiers have in BiGG, VMH, KEGG or MetaCyc, so a group may be only a fragment of its pathway.

reaction | equation | compartment | EC | gene rule | PMID
Acyl-(acyl carrier protein):phosphate acyltransferase (C12:0) | Phosphate + H+ + Dodecanoyl-ACP (n-C12:0ACP) -> Acyl carrier protein + Dodecanoly-phosphate (n-C12:0) | cytosol | - | lp_1628 or lp_1629 | -
Acylphosphatase (C12:0) | H2O + Dodecanoly-phosphate (n-C12:0) -> Phosphate + 2 H+ + Dodecanoate (n-C12:0) | cytosol | - | - | -
Acyl-(acyl carrier protein):phosphate acyltransferase (C14:0) | Phosphate + H+ + Myristoyl-ACP (n-C14:0ACP) -> Acyl carrier protein + Tetradecanoyl-phosphate (n-C14:0) | cytosol | - | lp_1628 or lp_1629 | -
Acylphosphatase (C14:0) | H2O + Tetradecanoyl-phosphate (n-C14:0) -> Phosphate + 2 H+ + Tetradecanoate (n-C14:0) | cytosol | - | - | -
Acyl-(acyl carrier protein):phosphate acyltransferase (C14:1) | Phosphate + H+ + Cis-tetradec-7-enoyl-[acyl-carrier protein] (n-C14:1) -> Acyl carrier protein + Tetradecanoyl-phosphate (n-C14:1) | cytosol | - | lp_1628 or lp_1629 | -
Acylphosphatase (C14:1) | H2O + Tetradecanoyl-phosphate (n-C14:1) -> Phosphate + 2 H+ + Tetradecenoate (n-C14:1) | cytosol | - | - | -
2-acyl-glycerophospho-ethanolamine acyltransferase (n-C14:1) | ATP + 2-Acyl-sn-glycero-3-phosphoethanolamine (n-C14:1) + Tetradecenoate (n-C14:1) -> AMP + Diphosphate + Phosphatidylethanolamine (ditetradec-7-enoyl, n-C14:1) | cytosol | - | - | -
Acyl-(acyl carrier protein):phosphate acyltransferase (C16:0) | Phosphate + H+ + Palmitoyl-ACP (n-C16:0ACP) -> Acyl carrier protein + Hexadecanoyl-phosphate (n-C16:0) | cytosol | - | lp_1628 or lp_1629 | -
Acylphosphatase (C16:0) | H2O + Hexadecanoyl-phosphate (n-C16:0) -> Phosphate + 2 H+ + Hexadecanoate (n-C16:0) | cytosol | - | - | -
Acyl-(acyl carrier protein):phosphate acyltransferase (C16:1) | Phosphate + H+ + Cis-hexadec-9-enoyl-[acyl-carrier protein] (n-C16:1) -> Acyl carrier protein + Hexadecanoyl-phosphate (n-C16:1) | cytosol | - | lp_1628 or lp_1629 | -
Acylphosphatase (C16:1) | H2O + Hexadecanoyl-phosphate (n-C16:1) -> Phosphate + 2 H+ + Hexadecenoate (n-C16:1) | cytosol | - | - | -
Acyl-(acyl carrier protein):phosphate acyltransferase (C18:0) | Phosphate + H+ + Octadecanoyl-ACP (n-C18:0ACP) -> Acyl carrier protein + Octadecanoyl-phosphate (n-C18:0) | cytosol | - | lp_1628 or lp_1629 | -
Acylphosphatase (C18:0) | H2O + Octadecanoyl-phosphate (n-C18:0) -> Phosphate + 2 H+ + Octadecanoate (n-C18:0) | cytosol | - | - | -
Acyl-(acyl carrier protein):phosphate acyltransferase (C18:1) | Phosphate + H+ + Cis-octadec-11-enoyl-[acyl-carrier protein] (n-C18:1) -> Acyl carrier protein + Octadecanoyl-phosphate (n-C18:1) | cytosol | - | lp_1628 or lp_1629 | -
Acylphosphatase (C18:1) | H2O + Octadecanoyl-phosphate (n-C18:1) -> Phosphate + 2 H+ + Octadecenoate (n-C18:1) | cytosol | - | - | -
Diacylglycerol kinase (n-C12:0) | ATP + 1,2-Diacyl-sn-glycerol (didodecanoyl, n-C12:0) -> ADP + H+ + 1,2-didodecanoyl-sn-glycerol 3-phosphate | cytosol | - | lp_1150 | -
CDP-diacylglycerol synthetase (n-C12:0) | H+ + CTP + 1,2-didodecanoyl-sn-glycerol 3-phosphate -> Diphosphate + CDP-1,2-didodecanoylglycerol | cytosol | 2.7.7.41 | lp_1380 | -
Phosphatidylserine syntase (n-C12:0) | L-Serine + CDP-1,2-didodecanoylglycerol -> H+ + CMP + Phosphatidylserine (didodecanoyl, n-C12:0) | cytosol | 2.7.8.8 | - | -
Phosphatidylserine decarboxylase (n-C12:0) | H+ + Phosphatidylserine (didodecanoyl, n-C12:0) -> Phosphatidylethanolamine (didodecanoyl, n-C12:0) + CO2 | cytosol | 4.1.1.65 | - | -
Diacylglycerol kinase (n-C14:0) | ATP + 1,2-Diacyl-sn-glycerol (ditetradecanoyl, n-C14:0) -> ADP + H+ + 1,2-ditetradecanoyl-sn-glycerol 3-phosphate | cytosol | - | lp_1150 | -
CDP-diacylglycerol synthetase (n-C14:0) | H+ + CTP + 1,2-ditetradecanoyl-sn-glycerol 3-phosphate -> Diphosphate + CDP-1,2-ditetradecanoylglycerol | cytosol | 2.7.7.41 | lp_1380 | -
Phosphatidylserine syntase (n-C14:0) | L-Serine + CDP-1,2-ditetradecanoylglycerol -> H+ + CMP + Phosphatidylserine (ditetradecanoyl, n-C14:0) | cytosol | - | - | -
Phosphatidylserine decarboxylase (n-C14:0) | H+ + Phosphatidylserine (ditetradecanoyl, n-C14:0) -> Phosphatidylethanolamine (ditetradecanoyl, n-C14:0) + CO2 | cytosol | - | - | -
Diacylglycerol kinase (n-C14:1) | ATP + 1,2-Diacyl-sn-glycerol (ditetradec-7-enoyl, n-C14:1) -> ADP + H+ + 1,2-ditetradec-7-enoyl-sn-glycerol 3-phosphate | cytosol | - | lp_1150 | -
Diacylglycerol kinase (n-C16:0) | ATP + 1,2-Diacyl-sn-glycerol (dihexadecanoyl, n-C16:0) -> ADP + H+ + 1,2-dihexadecanoyl-sn-glycerol 3-phosphate | cytosol | 2.7.1.107 | lp_1150 | -
CDP-diacylglycerol synthetase (n-C16:0) | H+ + CTP + 1,2-dihexadecanoyl-sn-glycerol 3-phosphate -> Diphosphate + CDP-1,2-dihexadecanoylglycerol | cytosol | 2.7.7.41 | lp_1380 | -
Phosphatidylserine syntase (n-C16:0) | L-Serine + CDP-1,2-dihexadecanoylglycerol -> H+ + CMP + Phosphatidylserine (dihexadecanoyl, n-C16:0) | cytosol | 2.7.8.8 | - | -
Phosphatidylserine decarboxylase (n-C16:0) | H+ + Phosphatidylserine (dihexadecanoyl, n-C16:0) -> Phosphatidylethanolamine (dihexadecanoyl, n-C16:0) + CO2 | cytosol | 4.1.1.65 | - | -
Diacylglycerol kinase (n-C16:1) | ATP + 1,2-Diacyl-sn-glycerol (dihexadec-9-enoyl, n-C16:1) -> ADP + H+ + 1,2-dihexadec-9-enoyl-sn-glycerol 3-phosphate | cytosol | - | lp_1150 | -
CDP-diacylglycerol synthetase (n-C16:1) | H+ + CTP + 1,2-dihexadec-9-enoyl-sn-glycerol 3-phosphate -> Diphosphate + CDP-1,2-dihexadec-9-enoylglycerol | cytosol | 2.7.7.41 | lp_1380 | -
Phosphatidylserine syntase (n-C16:1) | L-Serine + CDP-1,2-dihexadec-9-enoylglycerol -> H+ + CMP + Phosphatidylserine (dihexadec-9-enoyl, n-C16:1) | cytosol | 2.7.8.8 | - | -
Phosphatidylserine decarboxylase (n-C16:1) | H+ + Phosphatidylserine (dihexadec-9-enoyl, n-C16:1) -> Phosphatidylethanolamine (dihexadec-9enoyl, n-C16:1) + CO2 | cytosol | 4.1.1.65 | - | -
Diacylglycerol kinase (n-C18:0) | ATP + 1,2-Diacyl-sn-glycerol (dioctadecanoyl, n-C18:0) -> ADP + H+ + 1,2-dioctadecanoyl-sn-glycerol 3-phosphate | cytosol | - | lp_1150 | -
CDP-diacylglycerol synthetase (n-C18:0) | H+ + CTP + 1,2-dioctadecanoyl-sn-glycerol 3-phosphate -> Diphosphate + CDP-1,2-dioctadecanoylglycerol | cytosol | 2.7.7.41 | lp_1380 | -
Phosphatidylserine syntase (n-C18:0) | L-Serine + CDP-1,2-dioctadecanoylglycerol -> H+ + CMP + Phosphatidylserine (dioctadecanoyl, n-C18:0) | cytosol | 2.7.8.8 | - | -
Phosphatidylserine decarboxylase (n-C18:0) | H+ + Phosphatidylserine (dioctadecanoyl, n-C18:0) -> Phosphatidylethanolamine (dioctadecanoyl, n-C18:0) + CO2 | cytosol | 4.1.1.65 | - | -
Diacylglycerol kinase (n-C18:1) | ATP + 1,2-Diacyl-sn-glycerol (dioctadec-11-enoyl, n-C18:1) -> ADP + H+ + 1,2-dioctadec-11-enoyl-sn-glycerol 3-phosphate | cytosol | - | lp_1150 | -
CDP-diacylglycerol synthetase (n-C18:1) | H+ + CTP + 1,2-dioctadec-11-enoyl-sn-glycerol 3-phosphate -> Diphosphate + CDP-1,2-dioctadec-11-enoylglycerol | cytosol | 2.7.7.41 | lp_1380 | -
Phosphatidylglycerol synthase (n-C18:1) | Glycerol 3-phosphate + CDP-1,2-dioctadec-11-enoylglycerol -> H+ + CMP + Phosphatidylglycerophosphate (dioctadec-11-enoyl, n-C18:1) | cytosol | 2.7.8.5 | - | -
Phosphatidylglycerol phosphate phosphatase (n-C18:1) | H2O + Phosphatidylglycerophosphate (dioctadec-11-enoyl, n-C18:1) -> Phosphate + Phosphatidylglycerol (dioctadec-11-enoyl, n-C18:1) | cytosol | 3.1.3.27 | - | -
Phosphatidylserine syntase (n-C18:1) | L-Serine + CDP-1,2-dioctadec-11-enoylglycerol -> H+ + CMP + Phosphatidylserine (dioctadec-11-enoyl, n-C18:1) | cytosol | 2.7.8.8 | - | -
Phosphatidylserine decarboxylase (n-C18:1) | H+ + Phosphatidylserine (dioctadec-11-enoyl, n-C18:1) -> Phosphatidylethanolamine (dioctadec-11-enoyl, n-C18:1) + CO2 | cytosol | 4.1.1.65 | - | -
Glycerophosphodiester phosphodiesterase (Glycerophosphocholine) | H2O + Sn-Glycero-3-phosphocholine -> H+ + Glycerol 3-phosphate + Choline | cytosol | 3.1.4.46 | lp_1328 or lp_1578 or lp_2582 | -
Glycerol-3-phosphate acyltransferase (C12:0) | Dodecanoyl-ACP (n-C12:0ACP) + Glycerol 3-phosphate -> Acyl carrier protein + 1-dodecanoyl-sn-glycerol 3-phosphate | cytosol | 2.3.1.15 | lp_1628 or lp_1629 | -
1-tetradecanoyl-sn-glycerol 3-phosphate O-acyltransferase (n-C12:0) | Dodecanoyl-ACP (n-C12:0ACP) + 1-dodecanoyl-sn-glycerol 3-phosphate -> Acyl carrier protein + 1,2-didodecanoyl-sn-glycerol 3-phosphate | cytosol | 2.3.1.51 | - | -
Glycerol-3-phosphate acyltransferase (C14:0) | Myristoyl-ACP (n-C14:0ACP) + Glycerol 3-phosphate -> Acyl carrier protein + 1-tetradecanoyl-sn-glycerol 3-phosphate | cytosol | 2.3.1.15 | lp_1628 or lp_1629 | -
1-tetradecanoyl-sn-glycerol 3-phosphate O-acyltransferase (n-C14:0) | Myristoyl-ACP (n-C14:0ACP) + 1-tetradecanoyl-sn-glycerol 3-phosphate -> Acyl carrier protein + 1,2-ditetradecanoyl-sn-glycerol 3-phosphate | cytosol | 2.3.1.51 | - | -
Glycerol-3-phosphate acyltransferase (C16:0) | Palmitoyl-ACP (n-C16:0ACP) + Glycerol 3-phosphate -> Acyl carrier protein + 1-hexadecanoyl-sn-glycerol 3-phosphate | cytosol | 2.3.1.15 | lp_1628 or lp_1629 or lp_1842 | -
1-hexadecanoyl-sn-glycerol 3-phosphate O-acyltransferase (n-C16:0) | Palmitoyl-ACP (n-C16:0ACP) + 1-hexadecanoyl-sn-glycerol 3-phosphate -> Acyl carrier protein + 1,2-dihexadecanoyl-sn-glycerol 3-phosphate | cytosol | 2.3.1.51 | - | -
Glycerol-3-phosphate acyltransferase (C16:1) | Cis-hexadec-9-enoyl-[acyl-carrier protein] (n-C16:1) + Glycerol 3-phosphate -> Acyl carrier protein + 1-hexadec-9-enoyl-sn-glycerol 3-phosphate | cytosol | 2.3.1.15 | lp_1628 or lp_1629 or lp_1842 | -
1-hexadec-7-enoyl-sn-glycerol 3-phosphate O-acyltransferase (n-C16:1) | Cis-hexadec-9-enoyl-[acyl-carrier protein] (n-C16:1) + 1-hexadec-9-enoyl-sn-glycerol 3-phosphate -> Acyl carrier protein + 1,2-dihexadec-9-enoyl-sn-glycerol 3-phosphate | cytosol | 2.3.1.51 | - | -
Glycerol-3-phosphate acyltransferase (C18:0) | Octadecanoyl-ACP (n-C18:0ACP) + Glycerol 3-phosphate -> Acyl carrier protein + 1-octadecanoyl-sn-glycerol 3-phosphate | cytosol | 2.3.1.15 | lp_1628 or lp_1629 or lp_1842 | -
1-octadecanoyl-sn-glycerol 3-phosphate O-acyltransferase (n-C18:0) | Octadecanoyl-ACP (n-C18:0ACP) + 1-octadecanoyl-sn-glycerol 3-phosphate -> Acyl carrier protein + 1,2-dioctadecanoyl-sn-glycerol 3-phosphate | cytosol | 2.3.1.51 | - | -
Glycerol-3-phosphate acyltransferase (C18:1) | Cis-octadec-11-enoyl-[acyl-carrier protein] (n-C18:1) + Glycerol 3-phosphate -> Acyl carrier protein + 1-octadec-11-enoyl-sn-glycerol 3-phosphate | cytosol | 2.3.1.15 | lp_1628 or lp_1629 or lp_1842 | -
1-octadec-7-enoyl-sn-glycerol 3-phosphate O-acyltransferase (n-C18:1) | Cis-octadec-11-enoyl-[acyl-carrier protein] (n-C18:1) + 1-octadec-11-enoyl-sn-glycerol 3-phosphate -> Acyl carrier protein + 1,2-dioctadec-11-enoyl-sn-glycerol 3-phosphate | cytosol | 2.3.1.51 | - | -
Glycerol-3-phosphate dehydrogenase (NAD) | NAD+ + Glycerol 3-phosphate <-> H+ + NADH + Dihydroxyacetone phosphate | cytosol | 1.1.1.94 | lp_0756 | -
Glycerol 3 phosphate dehydrogenase  menaquinone 7 | Glycerol 3-phosphate + Menaquinone 7 -> Dihydroxyacetone phosphate + Menaquinol 7 | cytosol | - | lp_0371 | -
Glycerophosphodiester phosphodiesterase (Glycerophosphocholine) | H2O + Sn-Glycero-3-phosphocholine -> H+ + Choline + Glycerol 3-phosphate | periplasm | 3.1.4.46 | - | -
Glycerophosphodiester phosphodiesterase (Glycerophosphoserine) | H2O + Glycerophosphoserine -> H+ + L-Serine + Glycerol 3-phosphate | cytosol | 3.1.4.46 | lp_1328 or lp_2582 | -
Glycerophosphodiester phosphodiesterase (Glycerophosphoglycerol) | H2O + Glycerophosphoglycerol -> H+ + Glycerol + Glycerol 3-phosphate | cytosol | 3.1.4.46 | lp_1328 or lp_1578 or lp_2582 | -
Glycerophosphodiester phosphodiesterase (Glycerophosphoinositol) | H2O + Sn-Glycero-3-phospho-1-inositol -> H+ + Myo-Inositol + Glycerol 3-phosphate | cytosol | 3.1.4.44 | lp_1328 or lp_2582 | -
Lysophospholipase L2 (2-acylglycerophosphoethanolamine, n-C12:0) | H2O + 2-Acyl-sn-glycero-3-phosphoethanolamine (n-C12:0) -> H+ + Dodecanoate (n-C12:0) + Sn-Glycero-3-phosphoethanolamine | cytosol | - | - | -
Glycerophosphodiester phosphodiesterase (Glycerophosphoethanolamine) | H2O + Sn-Glycero-3-phosphoethanolamine -> H+ + Glycerol 3-phosphate + Ethanolamine | cytosol | 3.1.4.46 | lp_1328 or lp_1578 or lp_2582 | -
Lysophospholipase L2 (2-acylglycerophosphoethanolamine, n-C16:0) | H2O + 2-Acyl-sn-glycero-3-phosphoethanolamine (n-C16:0) -> H+ + Hexadecanoate (n-C16:0) + Sn-Glycero-3-phosphoethanolamine | cytosol | 3.1.1.5 | - | -
Lysophospholipase L2 (2-acylglycerophosphoethanolamine, n-C16:1) | H2O + 2-Acyl-sn-glycero-3-phosphoethanolamine (n-C16:1) -> H+ + Hexadecenoate (n-C16:1) + Sn-Glycero-3-phosphoethanolamine | cytosol | - | - | -
Lysophospholipase L2 (2-acylglycerophosphoethanolamine, n-C18:0) | H2O + 2-Acyl-sn-glycero-3-phosphoethanolamine (n-C18:0) -> H+ + Octadecanoate (n-C18:0) + Sn-Glycero-3-phosphoethanolamine | cytosol | 3.1.1.5 | - | -
Lysophospholipase L2 (2-acylglycerophosphoethanolamine, n-C18:1) | H2O + 2-Acyl-sn-glycero-3-phosphoethanolamine (n-C18:1) -> H+ + Octadecenoate (n-C18:1) + Sn-Glycero-3-phosphoethanolamine | cytosol | - | - | -
Phosphatidate phosphatase (periplasmic, n-C12:0) | H2O + 1,2-didodecanoyl-sn-glycerol 3-phosphate -> 1,2-Diacyl-sn-glycerol (didodecanoyl, n-C12:0) + Phosphate | periplasm | - | - | -
Phosphatidate phosphatase (periplasmic, n-C14:0) | H2O + 1,2-ditetradecanoyl-sn-glycerol 3-phosphate -> 1,2-Diacyl-sn-glycerol (ditetradecanoyl, n-C14:0) + Phosphate | periplasm | - | - | -
Phosphatidate phosphatase (periplasmic, n-C14:1) | H2O + 1,2-ditetradec-7-enoyl-sn-glycerol 3-phosphate -> 1,2-Diacyl-sn-glycerol (ditetradec-7-enoyl, n-C14:1) + Phosphate | periplasm | - | - | -
Phosphatidate phosphatase (periplasmic, n-C16:0) | H2O + 1,2-dihexadecanoyl-sn-glycerol 3-phosphate -> 1,2-Diacyl-sn-glycerol (dihexadecanoyl, n-C16:0) + Phosphate | periplasm | 3.1.3.4 | - | -
Phosphatidate phosphatase (periplasmic, n-C16:1) | H2O + 1,2-dihexadec-9-enoyl-sn-glycerol 3-phosphate -> 1,2-Diacyl-sn-glycerol (dihexadec-9-enoyl, n-C16:1) + Phosphate | periplasm | - | - | -
Phosphatidate phosphatase (periplasmic, n-C18:0) | H2O + 1,2-dioctadecanoyl-sn-glycerol 3-phosphate -> 1,2-Diacyl-sn-glycerol (dioctadecanoyl, n-C18:0) + Phosphate | periplasm | - | - | -
Phosphatidate phosphatase (periplasmic, n-C18:1) | H2O + 1,2-dioctadec-11-enoyl-sn-glycerol 3-phosphate -> 1,2-Diacyl-sn-glycerol (dioctadec-11-enoyl, n-C18:1) + Phosphate | periplasm | - | - | -
Phospholipase A1 (phosphatidylethanolamine, n-C12:0) (periplasm) | H2O + Phosphatidylethanolamine (didodecanoyl, n-C12:0) -> H+ + 2-Acyl-sn-glycero-3-phosphoethanolamine (n-C12:0) + Dodecanoate (n-C12:0) | periplasm | - | - | -
Phospholipase A1 (phosphatidylethanolamine, n-C14:1) (periplasm) | H2O + Phosphatidylethanolamine (ditetradec-7-enoyl, n-C14:1) -> H+ + 2-Acyl-sn-glycero-3-phosphoethanolamine (n-C14:1) + Tetradecenoate (n-C14:1) | periplasm | - | - | -
Phospholipase A1 (phosphatidylethanolamine, n-C16:0) (periplasm) | H2O + Phosphatidylethanolamine (dihexadecanoyl, n-C16:0) -> H+ + 2-Acyl-sn-glycero-3-phosphoethanolamine (n-C16:0) + Hexadecanoate (n-C16:0) | periplasm | 3.1.1.32 | - | -
Phospholipase A1 (phosphatidylethanolamine, n-C16:1) (periplasm) | H2O + Phosphatidylethanolamine (dihexadec-9enoyl, n-C16:1) -> H+ + 2-Acyl-sn-glycero-3-phosphoethanolamine (n-C16:1) + Hexadecenoate (n-C16:1) | periplasm | - | - | -
Phospholipase A1 (phosphatidylethanolamine, n-C18:0) (periplasm) | H2O + Phosphatidylethanolamine (dioctadecanoyl, n-C18:0) -> H+ + 2-Acyl-sn-glycero-3-phosphoethanolamine (n-C18:0) + Octadecanoate (n-C18:0) | periplasm | 3.1.1.32 | - | -
Phospholipase A1 (phosphatidylethanolamine, n-C18:1) (periplasm) | H2O + Phosphatidylethanolamine (dioctadec-11-enoyl, n-C18:1) -> H+ + 2-Acyl-sn-glycero-3-phosphoethanolamine (n-C18:1) + Octadecenoate (n-C18:1) | periplasm | - | - | -
Phospholipase A2 (phosphatidylethanolamine, n-C14:0) (periplasm) | H2O + Phosphatidylethanolamine (ditetradecanoyl, n-C14:0) -> H+ + Tetradecanoate (n-C14:0) + 1-Acyl-sn-glycero-3-phosphoethanolamine (n-C14:0) | periplasm | - | - | -
Lysophospholipase L1 (2-acylglycerophosphoethanolamine, n-C14:0) (periplasm) | H2O + 1-Acyl-sn-glycero-3-phosphoethanolamine (n-C14:0) -> H+ + Tetradecanoate (n-C14:0) + Sn-Glycero-3-phosphoethanolamine | periplasm | - | - | -
Phospholipase A2 (phosphatidylglycerol, n-C18:1) (periplasm) | H2O + Phosphatidylglycerol (dioctadec-11-enoyl, n-C18:1) -> H+ + Octadecenoate (n-C18:1) + 1-Acyl-sn-glycero-3-phosphoglycerol (n-C18:1) | periplasm | - | - | -
Lysophospholipase L1 (2-acylglycerophosphoglycerol, n-C18:1) (periplasm) | H2O + 1-Acyl-sn-glycero-3-phosphoglycerol (n-C18:1) -> H+ + Octadecenoate (n-C18:1) + Glycerophosphoglycerol | periplasm | - | - | -

Genes: lp_1628, lp_1629, lp_1150, lp_1380, lp_1842, lp_0756, lp_0371, lp_1328, lp_1578, lp_2582

Subsystem: Glycerophospholipid metabolism